Aromatic Compound degradation in an organism or community that the file does not name
Subsystem of SRR9275479.asm1 (Gibbons-Lab/2021_microbiome_course_data), a genome-scale metabolic model of an organism or community that the file does not name. It holds 4 reactions and 2 genes.
The model file names no subsystems; reactions are grouped by the subsystem or pathway that their identifiers have in BiGG, VMH, KEGG or MetaCyc, so a group may be only a fragment of its pathway.

- (Hydroxymethylphenyl)succinyl-CoA + NAD+ ⇌ H+ + NADH + O-Succinylbenzoyl-CoA in the cytosol. 2-[hydroxy(phenyl)methyl]-succinyl-CoA dehydrogenase, encoded by k141_32_180 and k141_5_5.
- CoA + 4 H+ + O-Succinylbenzoyl-CoA ⇌ Benzoyl-CoA + Succinyl-CoA in the cytosol. Benzoylsuccinyl-CoA thiolase, no gene assigned.
- Benzoate + 4 H+ + Succinyl-CoA ⇌ Benzoyl-CoA + Succinate in the cytosol. Succinyl:benzoate CoA transferase, no gene assigned.
- Benzaldehyde + H2O + NAD+ ⇌ Benzoate + 2 H+ + NADH in the cytosol. Benzaldehyde dehydrogenase (EC 1.2.1.28, 1.2.1.29), no gene assigned.